3D05 (sirno/niche_expansion_data): Cell Envelope Biosynthesis
Organism: an organism or community that the file does not name
111 reactions and 43 genes.
The model file names no subsystems; reactions are grouped by the subsystem or pathway that their identifiers have in BiGG, VMH, KEGG or MetaCyc, so a group may be only a fragment of its pathway.

1. 3-oxoacyl-[acyl-carrier-protein] reductase (n-C4:0), EC 1.1.1.100
   Acetoacetyl-ACP + H+ + NADPH ⇌ (3R)-3-Hydroxyacyl-[acyl-carrier protein] + NADP+  (cytosol)
   Genes: SEED_fig_53246_47_peg_1934 or SEED_fig_53246_47_peg_2592 or SEED_fig_53246_47_peg_848

2. 3-hydroxyacyl-[acyl-carrier-protein] dehydratase (n-C4:0), EC 4.2.1.58
   (3R)-3-Hydroxyacyl-[acyl-carrier protein] → But-2-enoyl-[acyl-carrier protein] + H2O  (cytosol)
   Genes: SEED_fig_53246_47_peg_2279 or SEED_fig_53246_47_peg_665

3. Enoyl-[acyl-carrier-protein] reductase (NADH) (n-C4:0), EC 2.3.1.-
   But-2-enoyl-[acyl-carrier protein] + H+ + NADH → Butyryl-ACP (n-C4:0ACP) + NAD+  (cytosol)
   Genes: SEED_fig_53246_47_peg_3829

4. 3-oxoacyl-[acyl-carrier-protein] synthase (n-C6:0), EC 2.3.1.86
   Butyryl-ACP (n-C4:0ACP) + H+ + Malonyl-[acyl-carrier protein] → 3-Oxohexanoyl-[acyl-carrier protein] + Acyl carrier protein + CO2  (cytosol)
   Genes: SEED_fig_53246_47_peg_1903 or SEED_fig_53246_47_peg_2365 or SEED_fig_53246_47_peg_846

5. 3-oxoacyl-[acyl-carrier-protein] reductase (n-C6:0), EC 2.3.1.86
   3-Oxohexanoyl-[acyl-carrier protein] + H+ + NADPH ⇌ (R)-3-Hydroxyhexanoyl-[acyl-carrier protein] + NADP+  (cytosol)
   Genes: SEED_fig_53246_47_peg_1934 or SEED_fig_53246_47_peg_2592 or SEED_fig_53246_47_peg_848

6. 3-hydroxyacyl-[acyl-carrier-protein] dehydratase (n-C6:0), EC 4.2.1.59
   (R)-3-Hydroxyhexanoyl-[acyl-carrier protein] → H2O + Trans-Hex-2-enoyl-[acyl-carrier protein]  (cytosol)
   Genes: SEED_fig_53246_47_peg_2279 or SEED_fig_53246_47_peg_665

7. Enoyl-[acyl-carrier-protein] reductase (NADH) (n-C6:0), EC 2.3.1.-
   H+ + NADH + Trans-Hex-2-enoyl-[acyl-carrier protein] → Hexanoyl-ACP (n-C6:0ACP) + NAD+  (cytosol)
   Genes: SEED_fig_53246_47_peg_3829

8. 3-oxoacyl-[acyl-carrier-protein] synthase (n-C8:0), EC 2.3.1.86
   H+ + Hexanoyl-ACP (n-C6:0ACP) + Malonyl-[acyl-carrier protein] → 3-Oxooctanoyl-[acyl-carrier protein] + Acyl carrier protein + CO2  (cytosol)
   Genes: SEED_fig_53246_47_peg_1903 or SEED_fig_53246_47_peg_2365 or SEED_fig_53246_47_peg_846

9. 3-oxoacyl-[acyl-carrier-protein] reductase (n-C8:0), EC 2.3.1.86
   3-Oxooctanoyl-[acyl-carrier protein] + H+ + NADPH ⇌ (R)-3-Hydroxyoctanoyl-[acyl-carrier protein] + NADP+  (cytosol)
   Genes: SEED_fig_53246_47_peg_1934 or SEED_fig_53246_47_peg_2592 or SEED_fig_53246_47_peg_848

10. 3-hydroxyacyl-[acyl-carrier-protein] dehydratase (n-C8:0), EC 4.2.1.59
   (R)-3-Hydroxyoctanoyl-[acyl-carrier protein] → H2O + Trans-Oct-2-enoyl-[acyl-carrier protein]  (cytosol)
   Genes: SEED_fig_53246_47_peg_2279 or SEED_fig_53246_47_peg_665

11. Enoyl-[acyl-carrier-protein] reductase (NADH) (n-C8:0), EC 2.3.1.-
   H+ + NADH + Trans-Oct-2-enoyl-[acyl-carrier protein] → NAD+ + Octanoyl-ACP (n-C8:0ACP)  (cytosol)
   Genes: SEED_fig_53246_47_peg_3829

12. 3-oxoacyl-[acyl-carrier-protein] synthase (n-C10:0), EC 2.3.1.86
   H+ + Malonyl-[acyl-carrier protein] + Octanoyl-ACP (n-C8:0ACP) → 3-Oxodecanoyl-[acyl-carrier protein] + Acyl carrier protein + CO2  (cytosol)
   Genes: SEED_fig_53246_47_peg_1903 or SEED_fig_53246_47_peg_2365 or SEED_fig_53246_47_peg_846

13. 3-oxoacyl-[acyl-carrier-protein] reductase (n-C10:0), EC 2.3.1.86
   3-Oxodecanoyl-[acyl-carrier protein] + H+ + NADPH ⇌ (R)-3-Hydroxydecanoyl-[acyl-carrier protein] + NADP+  (cytosol)
   Genes: SEED_fig_53246_47_peg_1934 or SEED_fig_53246_47_peg_2592 or SEED_fig_53246_47_peg_848

14. 3-hydroxyacyl-[acyl-carrier-protein] dehydratase (n-C10:0), EC 4.2.1.59
   (R)-3-Hydroxydecanoyl-[acyl-carrier protein] → H2O + Trans-Dec-2-enoyl-[acyl-carrier protein]  (cytosol)
   Genes: SEED_fig_53246_47_peg_2279 or SEED_fig_53246_47_peg_665

15. Enoyl-[acyl-carrier-protein] reductase (NADH) (n-C10:0), EC 2.3.1.-
   H+ + NADH + Trans-Dec-2-enoyl-[acyl-carrier protein] → Decanoyl-ACP (n-C10:0ACP) + NAD+  (cytosol)
   Genes: SEED_fig_53246_47_peg_3829

16. 3-oxoacyl-[acyl-carrier-protein] synthase (n-C12:0), EC 2.3.1.86
   Decanoyl-ACP (n-C10:0ACP) + H+ + Malonyl-[acyl-carrier protein] → 3-Oxododecanoyl-[acyl-carrier protein] + Acyl carrier protein + CO2  (cytosol)
   Genes: SEED_fig_53246_47_peg_1903 or SEED_fig_53246_47_peg_2365 or SEED_fig_53246_47_peg_846

17. 3-oxoacyl-[acyl-carrier-protein] reductase (n-C12:0), EC 2.3.1.86
   3-Oxododecanoyl-[acyl-carrier protein] + H+ + NADPH ⇌ (R)-3-Hydroxydodecanoyl-[acyl-carrier protein] + NADP+  (cytosol)
   Genes: SEED_fig_53246_47_peg_1934 or SEED_fig_53246_47_peg_2592 or SEED_fig_53246_47_peg_848

18. 3-hydroxyacyl-[acyl-carrier-protein] dehydratase (n-C12:0), EC 4.2.1.59
   (R)-3-Hydroxydodecanoyl-[acyl-carrier protein] → H2O + Trans-Dodec-2-enoyl-[acyl-carrier protein]  (cytosol)
   Genes: SEED_fig_53246_47_peg_2279 or SEED_fig_53246_47_peg_665

19. Enoyl-[acyl-carrier-protein] reductase (NADH) (n-C12:0), EC 2.3.1.-
   H+ + NADH + Trans-Dodec-2-enoyl-[acyl-carrier protein] → Dodecanoyl-ACP (n-C12:0ACP) + NAD+  (cytosol)
   Genes: SEED_fig_53246_47_peg_3829

20. 3-oxoacyl-[acyl-carrier-protein] synthase (n-C14:0), EC 2.3.1.86
   Dodecanoyl-ACP (n-C12:0ACP) + H+ + Malonyl-[acyl-carrier protein] → 3-Oxotetradecanoyl-[acyl-carrier protein] + Acyl carrier protein + CO2  (cytosol)
   Genes: SEED_fig_53246_47_peg_1903 or SEED_fig_53246_47_peg_2365 or SEED_fig_53246_47_peg_846

21. 3-oxoacyl-[acyl-carrier-protein] reductase (n-C14:0), EC 2.3.1.86
   3-Oxotetradecanoyl-[acyl-carrier protein] + H+ + NADPH ⇌ (R)-3-Hydroxytetradecanoyl-[acyl-carrier protein] + NADP+  (cytosol)
   Genes: SEED_fig_53246_47_peg_1934 or SEED_fig_53246_47_peg_2592 or SEED_fig_53246_47_peg_848

22. 3-hydroxyacyl-[acyl-carrier-protein] dehydratase (n-C14:0), EC 4.2.1.59
   (R)-3-Hydroxytetradecanoyl-[acyl-carrier protein] → H2O + Trans-Tetradec-2-enoyl-[acyl-carrier protein]  (cytosol)
   Genes: SEED_fig_53246_47_peg_2279 or SEED_fig_53246_47_peg_665

23. Enoyl-[acyl-carrier-protein] reductase (NADH) (n-C14:0), EC 2.3.1.-
   H+ + NADH + Trans-Tetradec-2-enoyl-[acyl-carrier protein] → Myristoyl-ACP (n-C14:0ACP) + NAD+  (cytosol)
   Genes: SEED_fig_53246_47_peg_3829

24. 3-oxoacyl-[acyl-carrier-protein] synthase (n-C16:0), EC 2.3.1.86
   H+ + Malonyl-[acyl-carrier protein] + Myristoyl-ACP (n-C14:0ACP) → 3-Oxohexadecanoyl-[acyl-carrier protein] + Acyl carrier protein + CO2  (cytosol)
   Genes: SEED_fig_53246_47_peg_1903 or SEED_fig_53246_47_peg_2365 or SEED_fig_53246_47_peg_846

25. 3-oxoacyl-[acyl-carrier-protein] reductase (n-C16:0), EC 2.3.1.86
   3-Oxohexadecanoyl-[acyl-carrier protein] + H+ + NADPH ⇌ R-3-hydroxypalmitoyl-[acyl-carrier protein] + NADP+  (cytosol)
   Genes: SEED_fig_53246_47_peg_1934 or SEED_fig_53246_47_peg_2592 or SEED_fig_53246_47_peg_848

26. 3-hydroxyacyl-[acyl-carrier-protein] dehydratase (n-C16:0), EC 4.2.1.59
   R-3-hydroxypalmitoyl-[acyl-carrier protein] → H2O + Trans-Hexadec-2-enoyl-[acyl-carrier protein]  (cytosol)
   Genes: SEED_fig_53246_47_peg_2279 or SEED_fig_53246_47_peg_665

27. Enoyl-[acyl-carrier-protein] reductase (NADH) (n-C16:0), EC 1.3.1.9
   H+ + NADH + Trans-Hexadec-2-enoyl-[acyl-carrier protein] → NAD+ + Palmitoyl-ACP (n-C16:0ACP)  (cytosol)
   Genes: SEED_fig_53246_47_peg_3829

28. 3-oxoacyl-[acyl-carrier-protein] synthase (n-C18:0), EC 2.3.1.41
   H+ + Malonyl-[acyl-carrier protein] + Palmitoyl-ACP (n-C16:0ACP) → 3-Oxooctadecanoyl-[acyl-carrier protein] + Acyl carrier protein + CO2  (cytosol)
   Genes: SEED_fig_53246_47_peg_1903 or SEED_fig_53246_47_peg_2365 or SEED_fig_53246_47_peg_846

29. 3-oxoacyl-[acyl-carrier-protein] reductase (n-C18:0), EC 1.1.1.100
   3-Oxooctadecanoyl-[acyl-carrier protein] + H+ + NADPH ⇌ (R)-3-Hydroxyoctadecanoyl-[acyl-carrier protein] + NADP+  (cytosol)
   Genes: SEED_fig_53246_47_peg_1934 or SEED_fig_53246_47_peg_2592 or SEED_fig_53246_47_peg_848

30. 3-hydroxyacyl-[acyl-carrier-protein] dehydratase (n-C18:0), EC 4.2.1.61
   (R)-3-Hydroxyoctadecanoyl-[acyl-carrier protein] → H2O + Trans-octadec-2-enoyl-[acyl-carrier protein]  (cytosol)
   Genes: SEED_fig_53246_47_peg_2279 or SEED_fig_53246_47_peg_665

31. Enoyl-[acyl-carrier-protein] reductase (NADH) (n-C18:0), EC 1.3.1.9
   H+ + NADH + Trans-octadec-2-enoyl-[acyl-carrier protein] → NAD+ + Octadecanoyl-ACP (n-C18:0ACP)  (cytosol)
   Genes: SEED_fig_53246_47_peg_3829

32. Acyl-[acyl-carrier-protein] synthetase (n-C14:0), EC 6.2.1.20
   Acyl carrier protein + ATP + Tetradecanoate (n-C14:0) → AMP + Myristoyl-ACP (n-C14:0ACP) + Diphosphate  (cytosol)
   Genes: SEED_fig_53246_47_peg_3971 or SEED_fig_53246_47_peg_847

33. Fatty-acyl-ACP hydrolase, EC 3.1.2.14
   H2O + Myristoyl-ACP (n-C14:0ACP) → Acyl carrier protein + H+ + Tetradecanoate (n-C14:0)  (cytosol)
   Genes: SEED_fig_53246_47_peg_976

34. Acyl-[acyl-carrier-protein] synthetase  (n-C14:1), EC 6.2.1.20
   Acyl carrier protein + ATP + Tetradecenoate (n-C14:1) → AMP + Diphosphate + Cis-tetradec-7-enoyl-[acyl-carrier protein] (n-C14:1)  (cytosol)
   Genes: SEED_fig_53246_47_peg_3971 or SEED_fig_53246_47_peg_847

35. 3-oxoacyl-[acyl-carrier-protein] synthase (n-C16:1), EC 2.3.1.41
   H+ + Malonyl-[acyl-carrier protein] + Cis-tetradec-7-enoyl-[acyl-carrier protein] (n-C14:1) → 3-oxo-cis-palm-9-eoyl-[acyl-carrier protein] + Acyl carrier protein + CO2  (cytosol)
   Genes: SEED_fig_53246_47_peg_1903 or SEED_fig_53246_47_peg_2365

36. 3-oxoacyl-[acyl-carrier-protein] reductase (n-C16:1), EC 1.1.1.100
   3-oxo-cis-palm-9-eoyl-[acyl-carrier protein] + H+ + NADPH → (R)-3-hydroxy-cis-palm-9-eoyl-[acyl-carrier protein] + NADP+  (cytosol)
   Genes: SEED_fig_53246_47_peg_1934 or SEED_fig_53246_47_peg_2592 or SEED_fig_53246_47_peg_848

37. 3-hydroxyacyl-[acyl-carrier-protein] dehydratase (n-C16:1), EC 4.2.1.61
   (R)-3-hydroxy-cis-palm-9-eoyl-[acyl-carrier protein] → H2O + Trans-3-cis-9-palmitoleoyl-[acyl-carrier protein]  (cytosol)
   Genes: SEED_fig_53246_47_peg_2279 or SEED_fig_53246_47_peg_665

38. Enoyl-[acyl-carrier-protein] reductase (NADH) (n-C16:1), EC 1.3.1.9
   H+ + NADH + Trans-3-cis-9-palmitoleoyl-[acyl-carrier protein] → Cis-hexadec-9-enoyl-[acyl-carrier protein] (n-C16:1) + NAD+  (cytosol)
   Genes: SEED_fig_53246_47_peg_3829

39. 3-oxoacyl-[acyl-carrier-protein] synthase (n-C18:1), EC 2.3.1.179
   H+ + Cis-hexadec-9-enoyl-[acyl-carrier protein] (n-C16:1) + Malonyl-[acyl-carrier protein] → 3-oxo-cis-vacc-11-enoyl-[acyl-carrier protein] + Acyl carrier protein + CO2  (cytosol)
   Genes: SEED_fig_53246_47_peg_1903 or SEED_fig_53246_47_peg_2365 or SEED_fig_53246_47_peg_846

40. 3-oxoacyl-[acyl-carrier-protein] reductase (n-C18:1), EC 1.1.1.100
   3-oxo-cis-vacc-11-enoyl-[acyl-carrier protein] + H+ + NADPH → (R)-3-hydroxy-cis-vacc-11-enoyl-[acyl-carrier protein] + NADP+  (cytosol)
   Genes: SEED_fig_53246_47_peg_1934 or SEED_fig_53246_47_peg_2592 or SEED_fig_53246_47_peg_848

41. 3-hydroxyacyl-[acyl-carrier-protein] dehydratase (n-C18:1), EC 4.2.1.61
   (R)-3-hydroxy-cis-vacc-11-enoyl-[acyl-carrier protein] → H2O + Trans-3-cis-11-vacceoyl-[acyl-carrier protein]  (cytosol)
   Genes: SEED_fig_53246_47_peg_2279 or SEED_fig_53246_47_peg_665

42. Enoyl-[acyl-carrier-protein] reductase (NADH) (n-C18:1), EC 1.3.1.9
   H+ + NADH + Trans-3-cis-11-vacceoyl-[acyl-carrier protein] → NAD+ + Cis-octadec-11-enoyl-[acyl-carrier protein] (n-C18:1)  (cytosol)
   Genes: SEED_fig_53246_47_peg_3829

43. Acyl-[acyl-carrier-protein] synthetase  (n-C16:0), EC 6.2.1.20
   Acyl carrier protein + ATP + Hexadecanoate (n-C16:0) → AMP + Palmitoyl-ACP (n-C16:0ACP) + Diphosphate  (cytosol)
   Genes: SEED_fig_53246_47_peg_3971 or SEED_fig_53246_47_peg_847

44. Fatty-acyl-ACP hydrolase, EC 3.1.2.14
   H2O + Palmitoyl-ACP (n-C16:0ACP) → Acyl carrier protein + H+ + Hexadecanoate (n-C16:0)  (cytosol)
   Genes: SEED_fig_53246_47_peg_976

45. Acyl-[acyl-carrier-protein] synthetase  (n-C16:1)
   Acyl carrier protein + ATP + Hexadecenoate (n-C16:1) → AMP + Cis-hexadec-9-enoyl-[acyl-carrier protein] (n-C16:1) + Diphosphate  (cytosol)
   Genes: SEED_fig_53246_47_peg_3971 or SEED_fig_53246_47_peg_847

46. Fatty-acyl-ACP hydrolase, EC 3.1.2.14
   H2O + Cis-hexadec-9-enoyl-[acyl-carrier protein] (n-C16:1) → Acyl carrier protein + H+ + Hexadecenoate (n-C16:1)  (cytosol)
   Genes: SEED_fig_53246_47_peg_976

47. Acyl-[acyl-carrier-protein] synthetase  (n-C18:1)
   Acyl carrier protein + ATP + Octadecenoate (n-C18:1) → AMP + Cis-octadec-11-enoyl-[acyl-carrier protein] (n-C18:1) + Diphosphate  (cytosol)
   Genes: SEED_fig_53246_47_peg_3971 or SEED_fig_53246_47_peg_847

48. Acyl-[acyl-carrier-protein] synthetase  (n-C18:0), EC 6.2.1.20
   Acyl carrier protein + ATP + Octadecanoate (n-C18:0) → AMP + Octadecanoyl-ACP (n-C18:0ACP) + Diphosphate  (cytosol)
   Genes: SEED_fig_53246_47_peg_3971 or SEED_fig_53246_47_peg_847

49. Acyl-[acyl-carrier-protein] synthetase  (n-C12:0), EC 6.2.1.
   Acyl carrier protein + ATP + Dodecanoate (n-C12:0) → AMP + Dodecanoyl-ACP (n-C12:0ACP) + Diphosphate  (cytosol)
   Genes: SEED_fig_53246_47_peg_3971 or SEED_fig_53246_47_peg_847

50. Fatty-acyl-ACP hydrolase, EC 3.1.2.21
   Dodecanoyl-ACP (n-C12:0ACP) + H2O → Acyl carrier protein + Dodecanoate (n-C12:0) + H+  (cytosol)
   Genes: SEED_fig_53246_47_peg_976

51. Acyl-[acyl-carrier-protein] synthetase  (n-C10:0), EC 6.2.1.20
   Acyl carrier protein + ATP + Decanoate (n-C10:0) → AMP + Decanoyl-ACP (n-C10:0ACP) + Diphosphate  (cytosol)
   Genes: SEED_fig_53246_47_peg_3971 or SEED_fig_53246_47_peg_847

52. Fatty-acyl-ACP hydrolase, EC 3.1.2.21
   Decanoyl-ACP (n-C10:0ACP) + H2O → Acyl carrier protein + Decanoate (n-C10:0) + H+  (cytosol)
   Genes: SEED_fig_53246_47_peg_976

53. Acyl-[acyl-carrier-protein] synthetase  (n-C8:0), EC 6.2.1.
   Acyl carrier protein + ATP + Octanoate (n-C8:0) → AMP + Octanoyl-ACP (n-C8:0ACP) + Diphosphate  (cytosol)
   Genes: SEED_fig_53246_47_peg_3971 or SEED_fig_53246_47_peg_847

54. Fatty-acyl-ACP hydrolase, EC 3.1.2.21
   H2O + Octanoyl-ACP (n-C8:0ACP) → Acyl carrier protein + H+ + Octanoate (n-C8:0)  (cytosol)
   Genes: SEED_fig_53246_47_peg_976

55. Fatty-acyl-ACP hydrolase, EC 3.1.2.14
   H2O + Cis-tetradec-7-enoyl-[acyl-carrier protein] (n-C14:1) → Acyl carrier protein + H+ + Tetradecenoate (n-C14:1)  (cytosol)
   Genes: SEED_fig_53246_47_peg_976

56. Trans-2-decenoyl-ACP isomerase
   Trans-Dec-2-enoyl-[acyl-carrier protein] ⇌ Cis-dec-3-enoyl-[acyl-carrier protein] (n-C10:1)  (cytosol)
   Genes: SEED_fig_53246_47_peg_665

57. 3-oxoacyl-[acyl-carrier-protein] synthase (n-C12:1), EC 2.3.1.41
   Cis-dec-3-enoyl-[acyl-carrier protein] (n-C10:1) + H+ + Malonyl-[acyl-carrier protein] → 3-oxo-cis-dodec-5-enoyl-[acyl-carrier protein] + Acyl carrier protein + CO2  (cytosol)
   Genes: SEED_fig_53246_47_peg_1903 or SEED_fig_53246_47_peg_2365

58. 3-oxoacyl-[acyl-carrier-protein] reductase (n-C12:1), EC 1.1.1.100
   3-oxo-cis-dodec-5-enoyl-[acyl-carrier protein] + H+ + NADPH → (R)-3-hydroxy-cis-dodec-5-enoyl-[acyl-carrier protein] + NADP+  (cytosol)
   Genes: SEED_fig_53246_47_peg_1934 or SEED_fig_53246_47_peg_2592 or SEED_fig_53246_47_peg_848

59. 3-hydroxyacyl-[acyl-carrier-protein] dehydratase (n-C12:1), EC 4.2.1.61
   (R)-3-hydroxy-cis-dodec-5-enoyl-[acyl-carrier protein] → H2O + Trans-3-cis-5-dodecenoyl-[acyl-carrier protein]  (cytosol)
   Genes: SEED_fig_53246_47_peg_2279 or SEED_fig_53246_47_peg_665

60. Enoyl-[acyl-carrier-protein] reductase (NADH) (n-C12:1), EC 1.3.1.9
   H+ + NADH + Trans-3-cis-5-dodecenoyl-[acyl-carrier protein] → Cis-dodec-5-enoyl-[acyl-carrier protein] (n-C12:1) + NAD+  (cytosol)
   Genes: SEED_fig_53246_47_peg_3829

61. 3-oxoacyl-[acyl-carrier-protein] synthase (n-C14:1), EC 2.3.1.41
   Cis-dodec-5-enoyl-[acyl-carrier protein] (n-C12:1) + H+ + Malonyl-[acyl-carrier protein] → 3-oxo-cis-myristol-7-eoyl-[acyl-carrier protein] + Acyl carrier protein + CO2  (cytosol)
   Genes: SEED_fig_53246_47_peg_1903 or SEED_fig_53246_47_peg_2365

62. 3-oxoacyl-[acyl-carrier-protein] reductase (n-C14:1), EC 1.1.1.100
   3-oxo-cis-myristol-7-eoyl-[acyl-carrier protein] + H+ + NADPH → (R)-3-hydroxy-cis-myristol-7-eoyl-[acyl-carrier protein] + NADP+  (cytosol)
   Genes: SEED_fig_53246_47_peg_1934 or SEED_fig_53246_47_peg_2592 or SEED_fig_53246_47_peg_848

63. 3-hydroxyacyl-[acyl-carrier-protein] dehydratase (n-C14:1), EC 4.2.1.61
   (R)-3-hydroxy-cis-myristol-7-eoyl-[acyl-carrier protein] → H2O + Trans-3-cis-7-myristoleoyl-[acyl-carrier protein]  (cytosol)
   Genes: SEED_fig_53246_47_peg_2279 or SEED_fig_53246_47_peg_665

64. Enoyl-[acyl-carrier-protein] reductase (NADH) (n-C14:1), EC 1.3.1.9
   H+ + NADH + Trans-3-cis-7-myristoleoyl-[acyl-carrier protein] → NAD+ + Cis-tetradec-7-enoyl-[acyl-carrier protein] (n-C14:1)  (cytosol)
   Genes: SEED_fig_53246_47_peg_3829

65. D-alanine-D-alanine ligase (reversible), EC 6.3.2.4
   2 D-Alanine + ATP ⇌ ADP + D-Alanyl-D-alanine + H+ + Phosphate  (cytosol)
   Genes: SEED_fig_53246_47_peg_1970

66. UDP-N-acetylmuramoyl-L-alanyl-D-glutamyl-meso-2,6-diaminopimeloyl-D-alanyl-D-alanine synthetase, EC 6.3.2.10
   D-Alanyl-D-alanine + ATP + UDP-N-acetylmuramoyl-L-alanyl-D-gamma-glutamyl-meso-2,6-diaminopimelate → ADP + H+ + Phosphate + UDP-N-acetylmuramoyl-L-alanyl-D-glutamyl-meso-2,6-diaminopimeloyl-D-alanyl-D-alanine  (cytosol)
   Genes: SEED_fig_53246_47_peg_1964

67. Phospho-N-acetylmuramoyl-pentapeptide-transferase (meso-2,6-diaminopimelate), EC 2.7.8.13
   Undecaprenyl phosphate + UDP-N-acetylmuramoyl-L-alanyl-D-glutamyl-meso-2,6-diaminopimeloyl-D-alanyl-D-alanine → Undecaprenyl-diphospho-N-acetylmuramoyl-L-alanyl-D-glutamyl-meso-2,6-diaminopimeloyl-D-alanyl-D-alanine + UMP  (cytosol)
   Genes: SEED_fig_53246_47_peg_1965

68. UDP-N-acetylglucosamine-N-acetylmuramyl-(pentapeptide)pyrophosphoryl-undecaprenol N-acetylglucosamine transferase, EC 2.4.1.227
   UDP-N-acetyl-D-glucosamine + Undecaprenyl-diphospho-N-acetylmuramoyl-L-alanyl-D-glutamyl-meso-2,6-diaminopimeloyl-D-alanyl-D-alanine → H+ + Undecaprenyl-diphospho-N-acetylmuramoyl-(N-acetylglucosamine)-L-ala-D-glu-meso-2,6-diaminopimeloyl-D-ala-D-ala + UDP  (cytosol)
   Genes: SEED_fig_53246_47_peg_1968

69. Fatty-acid-CoA ligase (decanoate transport via vectoral Co-A coupling)
   ATP [cytosol] + CoA [cytosol] + Decanoate (n-C10:0) [periplasm] + H+ [periplasm] → AMP [cytosol] + Decanoyl-CoA (n-C10:0CoA) [cytosol] + H+ [cytosol] + Diphosphate [cytosol]
   Genes: SEED_fig_53246_47_peg_3251 or SEED_fig_53246_47_peg_3971 or SEED_fig_53246_47_peg_571

70. Fatty-acid-CoA thioesterase (decanoate), EC 3.1.2.2
   Decanoyl-CoA (n-C10:0CoA) + H2O → CoA + Decanoate (n-C10:0) + H+  (cytosol)
   Genes: SEED_fig_53246_47_peg_1264

71. Fatty-acid-CoA ligase (dodecanoate transport via vectoral Co-A coupling)
   ATP [cytosol] + CoA [cytosol] + Dodecanoate (n-C12:0) [periplasm] + H+ [periplasm] → AMP [cytosol] + Dodecanoyl-CoA (n-C12:0CoA) [cytosol] + H+ [cytosol] + Diphosphate [cytosol]
   Genes: SEED_fig_53246_47_peg_3251 or SEED_fig_53246_47_peg_3971 or SEED_fig_53246_47_peg_571

72. Fatty-acid-CoA thioesterase (dodecanoate), EC 3.1.2.2
   Dodecanoyl-CoA (n-C12:0CoA) + H2O → CoA + Dodecanoate (n-C12:0) + H+  (cytosol)
   Genes: SEED_fig_53246_47_peg_1264

73. Fatty-acid-CoA ligase (tetradecanoate transport via vectoral Co-A coupling)
   ATP [cytosol] + CoA [cytosol] + H+ [periplasm] + Tetradecanoate (n-C14:0) [periplasm] → AMP [cytosol] + H+ [cytosol] + Diphosphate [cytosol] + Tetradecanoyl-CoA (n-C14:0CoA) [cytosol]
   Genes: SEED_fig_53246_47_peg_3251 or SEED_fig_53246_47_peg_3971 or SEED_fig_53246_47_peg_571

74. Fatty-acid-CoA thioesterase (tetradecanoate), EC 3.1.2.2
   H2O + Tetradecanoyl-CoA (n-C14:0CoA) → CoA + H+ + Tetradecanoate (n-C14:0)  (cytosol)
   Genes: SEED_fig_53246_47_peg_1264 or SEED_fig_53246_47_peg_604

75. Fatty-acid-CoA ligase (tetradecenoate transport via vectoral Co-A coupling)
   ATP [cytosol] + CoA [cytosol] + H+ [periplasm] + Tetradecenoate (n-C14:1) [periplasm] → AMP [cytosol] + H+ [cytosol] + Diphosphate [cytosol] + Tetradecenoyl-CoA (n-C14:1CoA) [cytosol]
   Genes: SEED_fig_53246_47_peg_3251 or SEED_fig_53246_47_peg_3971 or SEED_fig_53246_47_peg_571

76. Fatty-acid-CoA thioesterase (tetradecenoate)
   H2O + Tetradecenoyl-CoA (n-C14:1CoA) → CoA + H+ + Tetradecenoate (n-C14:1)  (cytosol)
   Genes: SEED_fig_53246_47_peg_1264

77. Fatty-acid-CoA ligase (hexadecanoate transport via vectoral Co-A coupling)
   ATP [cytosol] + CoA [cytosol] + H+ [periplasm] + Hexadecanoate (n-C16:0) [periplasm] → AMP [cytosol] + H+ [cytosol] + Palmitoyl-CoA (n-C16:0CoA) [cytosol] + Diphosphate [cytosol]
   Genes: SEED_fig_53246_47_peg_3251 or SEED_fig_53246_47_peg_3971 or SEED_fig_53246_47_peg_571

78. Fatty-acid-CoA thioesterase (hexadecanoate), EC 3.1.2.22
   H2O + Palmitoyl-CoA (n-C16:0CoA) → CoA + H+ + Hexadecanoate (n-C16:0)  (cytosol)
   Genes: SEED_fig_53246_47_peg_1264 or SEED_fig_53246_47_peg_604

79. Fatty-acid-CoA ligase (hexadecenoate transport via vectoral Co-A coupling)
   ATP [cytosol] + CoA [cytosol] + H+ [periplasm] + Hexadecenoate (n-C16:1) [periplasm] → AMP [cytosol] + H+ [cytosol] + Hexadecenoyl-CoA (n-C16:1CoA) [cytosol] + Diphosphate [cytosol]
   Genes: SEED_fig_53246_47_peg_3251 or SEED_fig_53246_47_peg_3971 or SEED_fig_53246_47_peg_571

80. Fatty-acid-CoA thioesterase (hexadecenoate)
   H2O + Hexadecenoyl-CoA (n-C16:1CoA) → CoA + H+ + Hexadecenoate (n-C16:1)  (cytosol)
   Genes: SEED_fig_53246_47_peg_1264 or SEED_fig_53246_47_peg_604

81. Fatty-acid-CoA ligase (octadecanoate transport via vectoral Co-A coupling)
   ATP [cytosol] + CoA [cytosol] + H+ [periplasm] + Octadecanoate (n-C18:0) [periplasm] → AMP [cytosol] + H+ [cytosol] + Diphosphate [cytosol] + Stearoyl-CoA (n-C18:0CoA) [cytosol]
   Genes: SEED_fig_53246_47_peg_3251 or SEED_fig_53246_47_peg_3971 or SEED_fig_53246_47_peg_571

82. Fatty-acid-CoA thioesterase (octadecanoate), EC 3.1.2.2
   H2O + Stearoyl-CoA (n-C18:0CoA) → CoA + H+ + Octadecanoate (n-C18:0)  (cytosol)
   Genes: SEED_fig_53246_47_peg_1264

83. Fatty-acid-CoA ligase (octadecenoate transport via vectoral Co-A coupling)
   ATP [cytosol] + CoA [cytosol] + H+ [periplasm] + Octadecenoate (n-C18:1) [periplasm] → AMP [cytosol] + H+ [cytosol] + Octadecenoyl-CoA (n-C18:1CoA) [cytosol] + Diphosphate [cytosol]
   Genes: SEED_fig_53246_47_peg_3251 or SEED_fig_53246_47_peg_3971 or SEED_fig_53246_47_peg_571

84. Fatty-acid-CoA thioesterase (octadecenoate)
   H2O + Octadecenoyl-CoA (n-C18:1CoA) → CoA + H+ + Octadecenoate (n-C18:1)  (cytosol)
   Genes: SEED_fig_53246_47_peg_1264

85. Fatty-acid-CoA ligase (hexanoate transport via vectoral Co-A coupling)
   ATP [cytosol] + CoA [cytosol] + H+ [periplasm] + Hexanoate (n-C6:0) [periplasm] → AMP [cytosol] + H+ [cytosol] + Hexanoyl-CoA (n-C6:0CoA) [cytosol] + Diphosphate [cytosol]
   Genes: SEED_fig_53246_47_peg_3251 or SEED_fig_53246_47_peg_3971 or SEED_fig_53246_47_peg_571

86. Fatty-acid-CoA thioesterase (hexanoate)
   H2O + Hexanoyl-CoA (n-C6:0CoA) → CoA + H+ + Hexanoate (n-C6:0)  (cytosol)
   Genes: SEED_fig_53246_47_peg_1264

87. Fatty-acid-CoA ligase (octanoate transport via vectoral Co-A coupling)
   ATP [cytosol] + CoA [cytosol] + H+ [periplasm] + Octanoate (n-C8:0) [periplasm] → AMP [cytosol] + H+ [cytosol] + Octanoyl-CoA (n-C8:0CoA) [cytosol] + Diphosphate [cytosol]
   Genes: SEED_fig_53246_47_peg_3251 or SEED_fig_53246_47_peg_3971 or SEED_fig_53246_47_peg_571

88. Fatty-acid-CoA thioesterase (octanoate)
   H2O + Octanoyl-CoA (n-C8:0CoA) → CoA + H+ + Octanoate (n-C8:0)  (cytosol)
   Genes: SEED_fig_53246_47_peg_1264

89. Glucosamine-1-phosphate N-acetyltransferase, EC 2.3.1.157
   Acetyl-CoA + D-Glucosamine 1-phosphate → N-Acetyl-D-glucosamine 1-phosphate + CoA + H+  (cytosol)
   Genes: SEED_fig_53246_47_peg_2760 or SEED_fig_53246_47_peg_3510

90. UDP-N-acetylglucosamine diphosphorylase, EC 2.7.7.23
   N-Acetyl-D-glucosamine 1-phosphate + H+ + UTP → Diphosphate + UDP-N-acetyl-D-glucosamine  (cytosol)
   Genes: SEED_fig_53246_47_peg_2760 or SEED_fig_53246_47_peg_3510

91. UDP-N-acetylglucosamine 1-carboxyvinyltransferase, EC 2.5.1.7
   Phosphoenolpyruvate + UDP-N-acetyl-D-glucosamine → Phosphate + UDP-N-acetyl-3-O-(1-carboxyvinyl)-D-glucosamine  (cytosol)
   Genes: SEED_fig_53246_47_peg_28

92. UDP-N-acetylenolpyruvoylglucosamine reductase, EC 1.3.1.98
   H+ + NADPH + UDP-N-acetyl-3-O-(1-carboxyvinyl)-D-glucosamine → NADP+ + UDP-N-acetylmuramate  (cytosol)
   Genes: SEED_fig_53246_47_peg_2537

93. UDP-N-acetylmuramoyl-L-alanine synthetase, EC 6.3.2.8
   L-Alanine + ATP + UDP-N-acetylmuramate → ADP + H+ + Phosphate + UDP-N-acetylmuramoyl-L-alanine  (cytosol)
   Genes: SEED_fig_53246_47_peg_1969

94. UDP-N-acetylmuramoyl-L-alanyl-D-glutamate synthetase, EC 6.3.2.9
   ATP + D-Glutamate + UDP-N-acetylmuramoyl-L-alanine → ADP + H+ + Phosphate + UDP-N-acetylmuramoyl-L-alanyl-D-glutamate  (cytosol)
   Genes: SEED_fig_53246_47_peg_1966

95. UDP-N-acetylmuramoyl-L-alanyl-D-glutamyl-meso-2,6-diaminopimelate synthetase, EC 6.3.2.13
   Meso-2,6-Diaminoheptanedioate + ATP + UDP-N-acetylmuramoyl-L-alanyl-D-glutamate → ADP + H+ + Phosphate + UDP-N-acetylmuramoyl-L-alanyl-D-gamma-glutamyl-meso-2,6-diaminopimelate  (cytosol)
   Genes: SEED_fig_53246_47_peg_1963

96. Glucose-1-phosphate thymidylyltransferase, EC 2.7.7.24
   DTTP + D-Glucose 1-phosphate + H+ → DTDPglucose + Diphosphate  (cytosol)
   Genes: SEED_fig_53246_47_peg_320

97. DTDPglucose 4,6-dehydratase, EC 4.2.1.46
   DTDPglucose → DTDP-4-dehydro-6-deoxy-D-glucose + H2O  (cytosol)
   Genes: SEED_fig_53246_47_peg_2575 or SEED_fig_53246_47_peg_2588 or SEED_fig_53246_47_peg_321

98. DTDP-4-dehydrorhamnose 3,5-epimerase, EC 5.1.3.13
   DTDP-4-dehydro-6-deoxy-D-glucose → DTDP-4-dehydro-6-deoxy-L-mannose  (cytosol)

99. DTDP-4-dehydrorhamnose reductase, EC 1.1.1.133
   DTDP-4-dehydro-6-deoxy-L-mannose + H+ + NADPH → DTDP-L-rhamnose + NADP+  (cytosol)

100. UTP-glucose-1-phosphate uridylyltransferase (irreversible), EC 2.7.7.9
   D-Glucose 1-phosphate + H+ + UTP → Diphosphate + UDPglucose  (cytosol)
   Genes: SEED_fig_53246_47_peg_2462

101. UDPglucose 6-dehydrogenase, EC 1.1.1.22
   H2O + 2 NAD+ + UDPglucose → 3 H+ + 2 NADH + UDP-D-glucuronate  (cytosol)
   Genes: SEED_fig_53246_47_peg_2667

102. Glutamine-fructose-6-phosphate transaminase, EC 2.6.1.16
   D-Fructose 6-phosphate + L-Glutamine → D-Glucosamine 6-phosphate + L-Glutamate  (cytosol)
   Genes: SEED_fig_53246_47_peg_1375

103. Phosphoglucosamine mutase, EC 5.4.2.10
   D-Glucosamine 1-phosphate ⇌ D-Glucosamine 6-phosphate  (cytosol)
   Genes: SEED_fig_53246_47_peg_3404 or SEED_fig_53246_47_peg_3645

104. Glutamate racemase, EC 5.1.1.3
   D-Glutamate ⇌ L-Glutamate  (cytosol)
   Genes: SEED_fig_53246_47_peg_2861

105. Myo-inositol 1-phosphatase, EC 3.1.3.25
   H2O + 1D-myo-Inositol 1-phosphate → Myo-Inositol + Phosphate  (cytosol)
   Genes: SEED_fig_53246_47_peg_339

106. Phosphlipase A (phosphatidylethanolamine)
   H2O + 0.02 Phosphatidylethanolamine (ecoli) → H+ + 0.36 Hexadecanoate (n-C16:0) + 0.07 Hexadecenoate (n-C16:1) + 0.5 Octadecenoate (n-C18:1) + 0.02 Tetradecanoate (n-C14:0) + 0.05 Tetradecenoate (n-C14:1) + 0.02 Acyl-glycerophosphoethanolamine (E.coli)  (cytosol)

107. Lysophospholipase L (acyl-glycerophosphoethanolamine)
   H2O + 0.02 Acyl-glycerophosphoethanolamine (E.coli) → Sn-Glycero-3-phosphoethanolamine + H+ + 0.36 Hexadecanoate (n-C16:0) + 0.07 Hexadecenoate (n-C16:1) + 0.5 Octadecenoate (n-C18:1) + 0.02 Tetradecanoate (n-C14:0) + 0.05 Tetradecenoate (n-C14:1)  (cytosol)
   Genes: SEED_fig_53246_47_peg_3551

108. Undecaprenyl-diphosphatase
   H2O + Undecaprenyl diphosphate → H+ + Phosphate + Undecaprenyl phosphate  (cytosol)
   Genes: SEED_fig_53246_47_peg_119 or SEED_fig_53246_47_peg_1884

109. Undecaprenyl phosphate 4-amino-4-deoxy L-arabinose synthase
   Undecaprenyl phosphate + Uridine 5''-diphospho-{beta}-4-deoxy-4-amino-L-arabinose → Undecaprenyl phosphate-4-amino-4-deoxy-L-arabinose + UDP  (cytosol)

110. GDP-mannose phyrophosphatase, EC 3.6.1.21
   GDP-D-mannose + H2O → GMP + 2 H+ + D-Mannose 1-phosphate  (cytosol)

111. Mannose-1-phosphate guanylyltransferase (GDP), EC 2.7.7.22
   GDP + H+ + D-Mannose 1-phosphate → GDP-D-mannose + Phosphate  (cytosol)
   Genes: SEED_fig_53246_47_peg_2530 or SEED_fig_53246_47_peg_2601 or SEED_fig_53246_47_peg_3510